Alternate Carbon Metabolism in Streptococcus sobrinus DSM 20742 ATCC 33478
Subsystem of EMBL GEMs Streptococcus sobrinus DSM 20742 ATCC 33478, a genome-scale metabolic model of Streptococcus sobrinus DSM 20742 ATCC 33478. It holds 52 reactions and 38 genes.
The model file names no subsystems; reactions are grouped by the subsystem or pathway that their identifiers have in BiGG, VMH, KEGG or MetaCyc, so a group may be only a fragment of its pathway.

reaction | equation | compartment | EC | gene rule | PMID
Alpha-amylase | 1,4-alpha-D-glucan → Maltohexaose | cytosol | - | DK181_RS08425 | -
Amylomaltase (maltohexaose) | Maltose + Maltohexaose → D-Glucose + Maltoheptaose | cytosol | 2.4.1.25 | malQ | -
Maltodextrin glucosidase (maltoheptaose) | H2O + Maltoheptaose → D-Glucose + Maltohexaose | cytosol | 3.2.1.20 | DK181_RS03810 or dexB | -
Maltodextrin glucosidase (maltohexaose) | H2O + Maltohexaose → D-Glucose + Maltopentaose | cytosol | 3.2.1.20 | DK181_RS03810 or dexB | -
Amylomaltase (maltopentaose) | Maltose + Maltopentaose → D-Glucose + Maltohexaose | cytosol | 2.4.1.25 | malQ | -
Maltodextrin phosphorylase (maltohexaose) | Maltohexaose + Phosphate ⇌ D-Glucose 1-phosphate + Maltopentaose | cytosol | 2.4.1.1 | glgP | -
Maltodextrin phosphorylase (maltopentaose) | Maltopentaose + Phosphate ⇌ D-Glucose 1-phosphate + Maltotetraose | cytosol | 2.4.1.1 | glgP | -
Maltodextrin phosphorylase (maltoheptaose) | Maltoheptaose + Phosphate ⇌ D-Glucose 1-phosphate + Maltohexaose | cytosol | 2.4.1.1 | glgP | -
Phosphoglucomutase | D-Glucose 1-phosphate ⇌ D-Glucose 6-phosphate | cytosol | 5.4.2.5 | glmM | -
Alpha,alpha-trehalose-phosphate synthase (UDP-forming) | D-Glucose 6-phosphate + UDPglucose → H+ + Alpha,alpha'-Trehalose 6-phosphate + UDP | cytosol | 2.4.1.15 | - | -
Trehalose-6-phosphate hydrolase | H2O + Alpha,alpha'-Trehalose 6-phosphate → D-Glucose 6-phosphate + D-Glucose | cytosol | 3.2.1.93 | treC | -
Amylomaltase (maltotetraose) | Maltose + Maltotetraose → D-Glucose + Maltopentaose | cytosol | 2.4.1.25 | malQ | -
Maltodextrin glucosidase (maltopentaose) | H2O + Maltopentaose → D-Glucose + Maltotetraose | cytosol | 3.2.1.74 | DK181_RS03810 or dexB | -
Maltodextrin glucosidase (maltotetraose) | H2O + Maltotetraose → D-Glucose + Maltotriose | cytosol | - | DK181_RS03810 or dexB | -
Amylomaltase (maltotriose) | Maltose + Maltotriose → D-Glucose + Maltotetraose | cytosol | 2.4.1.25 | malQ | -
Maltodextrin glucosidase (maltotriose) | H2O + Maltotriose → D-Glucose + Maltose | cytosol | 3.2.1.20 | DK181_RS03810 or dexB | -
Arbutin 6-phosphate glucohydrolase | Arbutin 6-phosphate + H2O → D-Glucose 6-phosphate + Hydroquinone | cytosol | 3.2.1.86 | WP_002962843.1 | -
N-acetyl-D-mannosamine kinase | N-Acetyl-D-mannosamine + ATP → N-Acetyl-D-mannosamine 6-phosphate + ADP + H+ | cytosol | 2.7.1.60 | hprK | -
N-acetylmannosamine 6-phosphate epimerase | N-Acetyl-D-mannosamine 6-phosphate ⇌ N-Acetyl-D-glucosamine 6-phosphate | cytosol | 5.1.3.9 | - | -
N-acetylglucosamine-6-phosphate deacetylase | N-Acetyl-D-glucosamine 6-phosphate + H2O → Acetate + D-Glucosamine 6-phosphate | cytosol | 3.5.1.25 | nagA | -
Glucosamine-6-phosphate deaminase | D-Glucosamine 6-phosphate + H2O → D-Fructose 6-phosphate + Ammonium | cytosol | 3.5.99.6 | nagB | -
D-fructose 6-phosphate phosphatase | D-Fructose 6-phosphate + H2O → D-Fructose + Phosphate | cytosol | - | DK181_RS08275 or DK181_RS04920 | -
Hexokinase (D-fructose:ATP) | ATP + D-Fructose → ADP + D-Fructose 6-phosphate + H+ | cytosol | 2.7.1.4 | scrK | -
Mannitol-1-phosphate 5-dehydrogenase | D-Mannitol 1-phosphate + NAD+ ⇌ D-Fructose 6-phosphate + H+ + NADH | cytosol | 1.1.1.17 | DK181_RS06565 | -
Mannose-6-phosphate isomerase | D-Mannose 6-phosphate ⇌ D-Fructose 6-phosphate | cytosol | 5.3.1.8 | manA | -
L-fucose isomerase | D Arabinose ⇌ D-Ribulose | cytosol | 5.3.1.3 | mutS | -
Fatty acid oxidation (Butanoyl-CoA ) | Butanoyl-CoA + FAD + H2O + NAD+ → Acetoacetyl-CoA + FADH2 + H+ + NADH | cytosol | - | - | -
Beta-fructofuranosidase | H2O + Sucrose 6-phosphate → D-Fructose + D-Glucose 6-phosphate | cytosol | 3.2.1.26 | DK181_RS02200 | -
Fructose-1-phosphate kinase | ATP + D-Fructose 1-phosphate → ADP + D-Fructose 1,6-bisphosphate + H+ | cytosol | 2.7.1.56 | pfkB | -
Glycerol-3-phosphatase | Glycerol 3-phosphate + H2O → Glycerol + Phosphate | cytosol | 3.1.3.21 | DK181_RS08275 or DK181_RS04920 | -
Glycerol dehydrogenase | Glycerol + NAD+ → Dihydroxyacetone + H+ + NADH | cytosol | 1.1.1.6 | DK181_RS03135 or DK181_RS07110 | -
A-galactosidase (melibiose) | H2O + Melibiose → D-Galactose + D-Glucose | cytosol | 3.2.1.22 | DK181_RS03810 | -
Galactokinase | ATP + D-Galactose ⇌ ADP + Alpha-D-Galactose 1-phosphate + H+ | cytosol | 2.7.1.6 | - | -
2-Oxobutanoate formate lyase | 2-Oxobutanoate + CoA → Formate + Propanoyl-CoA | cytosol | 2.3.1.54 | pflA and pflB | -
Phosphate acetyltransferase | Phosphate + Propanoyl-CoA → CoA + Propanoyl phosphate | cytosol | 2.3.1.8 | pta | -
Propionate kinase | ADP + Propanoyl phosphate ⇌ ATP + Propionate (n-C3:0) | cytosol | 2.7.2.15 | DK181_RS00965 | -
Acetate-CoA ligase (ADP-forming) | ATP + CoA + Propionate (n-C3:0) → ADP + Phosphate + Propanoyl-CoA | cytosol | 6.2.1.13 | - | -
Phosphofructokinase | ATP + D-Tagatose 6-phosphate → ADP + H+ + D-Tagatose 1,6-biphosphate | cytosol | 2.7.1.56 | pfkA | -
Tagatose-bisphosphate aldolase | D-Tagatose 1,6-biphosphate ⇌ Dihydroxyacetone phosphate + Glyceraldehyde 3-phosphate | cytosol | 4.1.2.40 | lacD | -
Phosphoglycolate phosphatase | 2-Phosphoglycolate + H2O → Glycolate + Phosphate | cytosol | 3.1.3.18 | DK181_RS09570 or DK181_RS07885 or DK181_RS06930 or DK181_RS03755 | -
Phosphomannomutase | D-Mannose 1-phosphate ⇌ D-Mannose 6-phosphate | cytosol | 5.4.2.8 | DK181_RS04465 | -
Mannose 6-phosphate phosphatase | H2O + D-Mannose 6-phosphate → D-Mannose + Phosphate | cytosol | - | DK181_RS08275 or DK181_RS04920 | -
Hexokinase (D-mannose:ATP) | ATP + D-Mannose → ADP + H+ + D-Mannose 6-phosphate | cytosol | 2.7.1.7 | - | -
Phosphopentomutase | Alpha-D-Ribose 1-phosphate ⇌ Alpha-D-Ribose 5-phosphate | cytosol | 5.4.2, 5.4.2.2, 5.4.2.7 | DK181_RS06840 | -
Ribose 5-phosphate phosphatase | H2O + Alpha-D-Ribose 5-phosphate → Phosphate + D-Ribose | cytosol | - | DK181_RS08275 or DK181_RS04920 | -
Ribokinase | ATP + D-Ribose → ADP + H+ + Alpha-D-Ribose 5-phosphate | cytosol | 2.7.1.15 | - | -
Phosphopentomutase 2 (deoxyribose) | 2-Deoxy-D-ribose 1-phosphate ⇌ 2-Deoxy-D-ribose 5-phosphate | cytosol | 5.4.2.7 | DK181_RS06840 | -
Deoxyribose-phosphate aldolase | 2-Deoxy-D-ribose 5-phosphate → Acetaldehyde + Glyceraldehyde 3-phosphate | cytosol | 4.1.2.4 | deoC | -
Aldehyde dehydrogenase (acetaldehyde, NAD) | Acetaldehyde + H2O + NAD+ → Acetate + 2 H+ + NADH | cytosol | 1.2.1.5 | DK181_RS07275 | -
Sucrose hydrolyzing enzyme | H2O + Sucrose → D-Fructose + D-Glucose | cytosol | 3.2.1.48 | DK181_RS02200 or DK181_RS04775 or dexB | -
Tartronate semialdehyde reductase | 2-Hydroxy-3-oxopropanoate + H+ + NADH ⇌ (R)-Glycerate + NAD+ | cytosol | 1.1.1.60 | - | -
UDPglucose 4-epimerase | UDPglucose ⇌ UDPgalactose | cytosol | 5.1.3.2 | galE or DK181_RS01620 | -

Genes: DK181_RS08425, WP_002962843.1, nagA, DK181_RS07275, malQ, hprK, mutS, deoC, DK181_RS08275, DK181_RS04920, DK181_RS02200, pfkB, nagB, DK181_RS03810, DK181_RS03135, DK181_RS07110, scrK, DK181_RS06565, manA, dexB, glgP, pflA, pflB, pfkA, DK181_RS09570, DK181_RS07885, DK181_RS06930, DK181_RS03755, glmM, DK181_RS04465, DK181_RS00965, DK181_RS06840, pta, DK181_RS04775, lacD, treC, galE, DK181_RS01620